A KEGG organism pathway
Organism: Pasteurella canis (Prokaryotes > Bacteria > other Gammaproteobacteria > Pasteurella)
Projected from a reference pathway through KEGG orthologs, so not all of it need apply to this organism.

Reaction sequence 1
Step 1: ADP => dADP. dADP + Thioredoxin disulfide + H2O <=> Thioredoxin + ADP (R02017, EC 1.17.4.1). Catalysed by ribonucleoside-diphosphate reductase alpha chain: nrdA (K7G93_000821); ribonucleoside-diphosphate reductase beta chain: nrdB (K7G93_000824).
Step 2: dADP <=> dATP. ATP + dADP <=> ADP + dATP (R01137, EC 2.7.4.6). Catalysed by nucleoside-diphosphate kinase: ndk (K7G93_000171).
Step 3: New starting compound: GDP => dGDP. dGDP + Thioredoxin disulfide + H2O <=> GDP + Thioredoxin (R02019, EC 1.17.4.1). Catalysed by ribonucleoside-diphosphate reductase alpha chain: nrdA; ribonucleoside-diphosphate reductase beta chain: nrdB.
Step 4: dGDP <=> dGTP. ATP + dGDP <=> ADP + dGTP (R01857, EC 2.7.4.6). Catalysed by nucleoside-diphosphate kinase: ndk.
Step 5: New starting compound: CDP => dCDP. dCDP + Thioredoxin disulfide + H2O <=> Thioredoxin + CDP (R02024, EC 1.17.4.1). Catalysed by ribonucleoside-diphosphate reductase alpha chain: nrdA; ribonucleoside-diphosphate reductase beta chain: nrdB.
Step 6: dCDP <=> dCTP. ATP + dCDP <=> ADP + dCTP (R02326, EC 2.7.4.6). Catalysed by nucleoside-diphosphate kinase: ndk.
Step 7: New starting compound: UDP <=> dUDP. dUDP + Thioredoxin disulfide + H2O <=> Thioredoxin + UDP (R02018, EC 1.17.4.1). Catalysed by ribonucleoside-diphosphate reductase alpha chain: nrdA; ribonucleoside-diphosphate reductase beta chain: nrdB.
Step 8: dUDP <=> dUTP. ATP + dUDP <=> ADP + dUTP (R02331, EC 2.7.4.6). Catalysed by nucleoside-diphosphate kinase: ndk.

Reaction sequence 2
Step 1: UDP <=> dUDP. Reaction R02018 (nrdA, nrdB), as in step 7 of reaction sequence 1.
Step 2: dUDP <=> dUTP. Reaction R02331 (ndk), as in step 8 of reaction sequence 1.
Step 3: dUTP => dUMP. dUTP + H2O <=> dUMP + Diphosphate (R02100, EC 3.6.1.23). Catalysed by dUTP diphosphatase: dut (K7G93_000008).
Step 4: dUMP => dTMP. dUMP + 5,10-Methylenetetrahydrofolate <=> Dihydrofolate + dTMP (R02101, EC 2.1.1.45). Catalysed by thymidylate synthase: K7G93_000132.
Step 5: dTMP => dTDP. ATP + dTMP <=> ADP + dTDP (R02094, EC 2.7.4.9). Catalysed by dTMP kinase: tmk (K7G93_001996).
Step 6: dTDP <=> dTTP. ATP + dTDP <=> ADP + dTTP (R02093, EC 2.7.4.6). Catalysed by nucleoside-diphosphate kinase: ndk.

Reaction sequence 3
Step 1: IMP => Xanthosine 5'-phosphate. IMP + NAD+ + H2O <=> Xanthosine 5'-phosphate + NADH + H+ (R01130, EC 1.1.1.205). Catalysed by IMP dehydrogenase: guaB (K7G93_001052).
Step 2: Xanthosine 5'-phosphate => GMP. ATP + Xanthosine 5'-phosphate + Ammonia <=> AMP + Diphosphate + GMP (R01230, EC 6.3.5.2). Catalysed by GMP synthase (glutamine-hydrolysing): guaA (K7G93_001054). Alternatively: ATP + Xanthosine 5'-phosphate + L-Glutamine + H2O <=> AMP + Diphosphate + GMP + L-Glutamate (R01231, EC 6.3.5.2). Catalysed by GMP synthase (glutamine-hydrolysing): guaA.
Step 3: GMP <=> GDP. ATP + GMP <=> ADP + GDP (R00332, EC 2.7.4.8). Catalysed by guanylate kinase: gmk (K7G93_000317).
Step 4: GDP <=> GTP. ATP + GDP <=> ADP + GTP (R00330, EC 2.7.4.6). Catalysed by nucleoside-diphosphate kinase: ndk.

Reaction sequence 4
Step 1: UMP <=> UDP. ATP + UMP <=> ADP + UDP (R00158, EC 2.7.4.22). Catalysed by uridylate kinase: pyrH (K7G93_001293).
Step 2: UDP <=> UTP. ATP + UDP <=> ADP + UTP (R00156, EC 2.7.4.6). Catalysed by nucleoside-diphosphate kinase: ndk.
Step 3: UTP => CTP. ATP + UTP + Ammonia <=> ADP + Orthophosphate + CTP (R00571, EC 6.3.4.2). Catalysed by CTP synthase: pyrG (K7G93_001973). Alternatively: ATP + UTP + L-Glutamine + H2O <=> ADP + Orthophosphate + CTP + L-Glutamate (R00573, EC 6.3.4.2). Catalysed by CTP synthase: pyrG.
Step 4: CTP <=> CDP. ATP + CDP <=> ADP + CTP (R00570, EC 2.7.4.6). Catalysed by nucleoside-diphosphate kinase: ndk.

Reaction sequence 5
Step 1: IMP => N6-(1,2-Dicarboxyethyl)-AMP. GTP + IMP + L-Aspartate <=> GDP + Orthophosphate + N6-(1,2-Dicarboxyethyl)-AMP (R01135, EC 6.3.4.4). Catalysed by adenylosuccinate synthase: purA (K7G93_001086).
Step 2: N6-(1,2-Dicarboxyethyl)-AMP => AMP. N6-(1,2-Dicarboxyethyl)-AMP <=> Fumarate + AMP (R01083, EC 4.3.2.2). Catalysed by adenylosuccinate lyase: purB (K7G93_001441).
Step 3: AMP <=> ADP. ATP + AMP <=> 2 ADP (R00127, EC 2.7.4.3). Catalysed by adenylate kinase: adk (K7G93_001063).
Step 4: ADP <=> ATP. ATP + NDP <=> ADP + Nucleoside triphosphate (R00331, EC 2.7.4.6). Catalysed by nucleoside-diphosphate kinase: ndk.

Reaction sequence 6 (genes listed for only part of it)
Step 1: AMP => IMP. Reaction R00181. No gene is listed for this step.
Step 2: IMP => Inosine. IMP + H2O <=> Inosine + Orthophosphate (R01126, EC 3.1.3.5, 3.1.3.-). Catalysed by 5'/3'-nucleotidase: surE (K7G93_001806); 5'-nucleotidase / UDP-sugar diphosphatase: ushA (K7G93_002061); GMP/IMP 5'-nucleotidase: yrfG (K7G93_001636).
Step 3: From the substrate of step 1: AMP => Adenosine. AMP + H2O <=> Adenosine + Orthophosphate (R00183, EC 3.1.3.5). Catalysed by 5'/3'-nucleotidase: surE; 5'-nucleotidase / UDP-sugar diphosphatase: ushA.
Step 4: Adenosine => Inosine. Adenosine + H2O <=> Inosine + Ammonia (R01560, EC 3.5.4.4). Catalysed by purine-nucleoside/S-methyl-5'-thioadenosine phosphorylase / adenosine deaminase: pgeF (K7G93_001414).
Step 5: Inosine <=> Hypoxanthine. Inosine + Orthophosphate <=> Hypoxanthine + alpha-D-Ribose 1-phosphate (R01863, EC 2.4.2.1). Catalysed by purine-nucleoside phosphorylase: deoD (K7G93_001879); purine-nucleoside/S-methyl-5'-thioadenosine phosphorylase / adenosine deaminase: pgeF.
Step 6: Hypoxanthine => Xanthine. Reaction R01768 or R01769. No gene is listed for this step.
Step 7: Xanthine => Urate. Reaction R02103 or R02107. No gene is listed for this step.

Reaction sequence 7 (genes listed for only part of it)
Step 1: GMP => Guanosine. GMP + H2O <=> Guanosine + Orthophosphate (R01227, EC 3.1.3.5, 3.1.3.-). Catalysed by 5'/3'-nucleotidase: surE; 5'-nucleotidase / UDP-sugar diphosphatase: ushA; GMP/IMP 5'-nucleotidase: yrfG.
Step 2: Guanosine <=> Guanine. Guanosine + Orthophosphate <=> Guanine + alpha-D-Ribose 1-phosphate (R02147, EC 2.4.2.1). Catalysed by purine-nucleoside phosphorylase: deoD; purine-nucleoside/S-methyl-5'-thioadenosine phosphorylase / adenosine deaminase: pgeF.
Step 3: Guanine => Xanthine. Reaction R01676. No gene is listed for this step.
Step 4: Xanthine => Urate. Reaction R02103 or R02107. No gene is listed for this step.

Further reactions
* AMP => Adenine. AMP + H2O <=> Adenine + D-Ribose 5-phosphate (R00182, EC 3.2.2.4). Catalysed by pyrimidine/purine-5'-nucleotide nucleosidase: ppnN (K7G93_000493).
* Adenine <=> AMP. AMP + Diphosphate <=> Adenine + 5-Phospho-alpha-D-ribose 1-diphosphate (R00190, EC 2.4.2.7). Catalysed by adenine phosphoribosyltransferase: apt (K7G93_000408).
* Hypoxanthine => IMP. IMP + Diphosphate <=> Hypoxanthine + 5-Phospho-alpha-D-ribose 1-diphosphate (R01132, EC 2.4.2.8). Catalysed by hypoxanthine phosphoribosyltransferase: hpt (K7G93_001175).
* dGTP => Deoxyguanosine. dGTP + H2O <=> Deoxyguanosine + Triphosphate (R01856, EC 3.1.5.1). Catalysed by dGTPase: K7G93_000368.
* dGMP => Deoxyguanosine. dGMP + H2O <=> Deoxyguanosine + Orthophosphate (R01968, EC 3.1.3.5, 3.1.3.89). Catalysed by 5'/3'-nucleotidase: surE; 5'-deoxynucleotidase: yfbR (K7G93_000849); 5'-nucleotidase / UDP-sugar diphosphatase: ushA.
* Deoxyguanosine <=> Guanine. Deoxyguanosine + Orthophosphate <=> Guanine + 2-Deoxy-D-ribose 1-phosphate (R01969, EC 2.4.2.1). Catalysed by purine-nucleoside phosphorylase: deoD.
* Guanine => GMP. GMP + Diphosphate <=> Guanine + 5-Phospho-alpha-D-ribose 1-diphosphate (R01229, EC 2.4.2.22, 2.4.2.8). Catalysed by hypoxanthine phosphoribosyltransferase: hpt; xanthine phosphoribosyltransferase: gpt (K7G93_001551).
* dGMP <=> dGDP. ATP + dGMP <=> ADP + dGDP (R02090, EC 2.7.4.8). Catalysed by guanylate kinase: gmk.
* CMP => Cytosine. CMP + H2O <=> Cytosine + D-Ribose 5-phosphate (R00510, EC 3.2.2.10). Catalysed by pyrimidine/purine-5'-nucleotide nucleosidase: ppnN.
* Cytosine => Uracil. Cytosine + H2O <=> Uracil + Ammonia (R00974, EC 3.5.4.1). Catalysed by cytosine/creatinine deaminase: K7G93_000647.
* Uracil => UMP. UMP + Diphosphate <=> Uracil + 5-Phospho-alpha-D-ribose 1-diphosphate (R00966, EC 2.4.2.9). Catalysed by uracil phosphoribosyltransferase: upp (K7G93_001230); pyrimidine operon attenuation protein / uracil phosphoribosyltransferase: pyrR (K7G93_002049).
* UMP => Uridine. UMP + H2O <=> Uridine + Orthophosphate (R00963, EC 3.1.3.5, 3.1.3.-). Catalysed by 5'/3'-nucleotidase: surE; pyrimidine 5'-nucleotidase: yjjG (K7G93_001384); 5'-nucleotidase / UDP-sugar diphosphatase: ushA.
* Uridine => UMP. ATP + Uridine <=> ADP + UMP (R00964, EC 2.7.1.48). Catalysed by uridine kinase: udk (K7G93_000236).
* UMP => Uracil. UMP + H2O <=> Uracil + D-Ribose 5-phosphate (R12955, EC 3.2.2.10). Catalysed by pyrimidine/purine-5'-nucleotide nucleosidase: ppnN.
* Uridine => UMP. GTP + Uridine <=> GDP + UMP (R00968, EC 2.7.1.48). Catalysed by uridine kinase: udk.
* Uridine => Uracil. Uridine + H2O <=> Uracil + D-Ribose (R01080, EC 3.2.2.3). Catalysed by inosine/uridine nucleosidase: K7G93_001515.
* Uridine <=> Uracil. Uridine + Orthophosphate <=> Uracil + alpha-D-Ribose 1-phosphate (R01876, EC 2.4.2.3). Catalysed by uridine phosphorylase: udp (K7G93_001607).
* CMP => Cytidine. CMP + H2O <=> Cytidine + Orthophosphate (R00511, EC 3.1.3.5, 3.1.3.-). Catalysed by 5'/3'-nucleotidase: surE; pyrimidine 5'-nucleotidase: yjjG; 5'-nucleotidase / UDP-sugar diphosphatase: ushA.
* Cytidine => CMP. ATP + Cytidine <=> ADP + CMP (R00513, EC 2.7.1.48). Catalysed by uridine kinase: udk.
* CMP <=> CDP. ATP + CMP <=> ADP + CDP (R00512, EC 2.7.4.25). Catalysed by CMP/dCMP kinase: cmk (K7G93_000965).
* Cytidine => CMP. GTP + Cytidine <=> GDP + CMP (R00517, EC 2.7.1.48). Catalysed by uridine kinase: udk.
* Cytidine => Uridine. Cytidine + H2O <=> Uridine + Ammonia (R01878, EC 3.5.4.5). Catalysed by cytidine deaminase: cdd (K7G93_000301).
* dUMP => dUDP. ATP + dUMP <=> ADP + dUDP (R02098, EC 2.7.4.9). Catalysed by dTMP kinase: tmk.
* dUMP => Deoxyuridine. dUMP + H2O <=> Deoxyuridine + Orthophosphate (R02102, EC 3.1.3.5, 3.1.3.89, 3.1.3.-). Catalysed by 5'/3'-nucleotidase: surE; 5'-deoxynucleotidase: yfbR; pyrimidine 5'-nucleotidase: yjjG; 5'-nucleotidase / UDP-sugar diphosphatase: ushA.
* Deoxyuridine => dUMP. ATP + Deoxyuridine <=> ADP + dUMP (R02099, EC 2.7.1.21). Catalysed by thymidine kinase: K7G93_002020.
* dCMP => Deoxycytidine. dCMP + H2O <=> Deoxycytidine + Orthophosphate (R01664, EC 3.1.3.5, 3.1.3.89, 3.1.3.-). Catalysed by 5'/3'-nucleotidase: surE; 5'-deoxynucleotidase: yfbR; pyrimidine 5'-nucleotidase: yjjG; 5'-nucleotidase / UDP-sugar diphosphatase: ushA.
* dCMP <=> dCDP. ATP + dCMP <=> ADP + dCDP (R01665, EC 2.7.4.25). Catalysed by CMP/dCMP kinase: cmk.
* Deoxycytidine => Deoxyuridine. Deoxycytidine + H2O <=> Deoxyuridine + Ammonia (R02485, EC 3.5.4.5). Catalysed by cytidine deaminase: cdd.
* dCTP => dUTP. dCTP + H2O <=> dUTP + Ammonia (R02325, EC 3.5.4.13). Catalysed by dCTP deaminase: dcd (K7G93_000237).
* dTMP => Thymidine. dTMP + H2O <=> Thymidine + Orthophosphate (R01569, EC 3.1.3.5, 3.1.3.89, 3.1.3.-). Catalysed by 5'/3'-nucleotidase: surE; 5'-deoxynucleotidase: yfbR; pyrimidine 5'-nucleotidase: yjjG; 5'-nucleotidase / UDP-sugar diphosphatase: ushA.
* Thymidine => dTMP. ATP + Thymidine <=> ADP + dTMP (R01567, EC 2.7.1.21). Catalysed by thymidine kinase: K7G93_002020.
* dTMP => Thymine. dTMP + H2O <=> Thymine + 2-Deoxy-D-ribose 1-phosphate (R12956, EC 3.2.2.10). Catalysed by pyrimidine/purine-5'-nucleotide nucleosidase: ppnN.
* dTTP => dTMP. dTTP + H2O <=> dTMP + Diphosphate (R11323, EC 3.6.1.9, 3.6.1.-). Catalysed by nucleoside triphosphate diphosphatase: mazG (K7G93_001873); nucleoside triphosphate pyrophosphatase: K7G93_001857.
* Inosine => Hypoxanthine. Inosine + H2O <=> Hypoxanthine + D-Ribose (R01770, EC 3.2.2.2). Catalysed by inosine/uridine nucleosidase: K7G93_001515.
* Adenosine <=> Adenine. Adenosine + Orthophosphate <=> Adenine + alpha-D-Ribose 1-phosphate (R01561, EC 2.4.2.1). Catalysed by purine-nucleoside phosphorylase: deoD; purine-nucleoside/S-methyl-5'-thioadenosine phosphorylase / adenosine deaminase: pgeF.
* Xanthine => Xanthosine 5'-phosphate. Xanthosine 5'-phosphate + Diphosphate <=> Xanthine + 5-Phospho-alpha-D-ribose 1-diphosphate (R02142, EC 2.4.2.22, 2.4.2.8). Catalysed by hypoxanthine phosphoribosyltransferase: hpt; xanthine phosphoribosyltransferase: gpt.
* Xanthosine 5'-phosphate => Xanthosine. Xanthosine 5'-phosphate + H2O <=> Xanthosine + Orthophosphate (R02719, EC 3.1.3.5). Catalysed by 5'/3'-nucleotidase: surE; 5'-nucleotidase / UDP-sugar diphosphatase: ushA.
* Xanthosine <=> Xanthine. Xanthosine + Orthophosphate <=> Xanthine + alpha-D-Ribose 1-phosphate (R02297, EC 2.4.2.1). Catalysed by purine-nucleoside phosphorylase: deoD.
* ATP => AMP. ATP + H2O <=> AMP + Diphosphate (R00087, EC 3.6.1.9). Catalysed by nucleoside triphosphate diphosphatase: mazG.
* ATP => dATP. ATP + Formate <=> dATP + CO2 + H2O (R11634, EC 1.1.98.6). Catalysed by ribonucleoside-triphosphate reductase (formate): nrdD (K7G93_001088).
* GTP => GMP. GTP + H2O <=> GMP + Diphosphate (R00426, EC 3.6.1.9). Catalysed by nucleoside triphosphate diphosphatase: mazG.
* GTP => dGTP. GTP + Formate <=> dGTP + CO2 + H2O (R11633, EC 1.1.98.6). Catalysed by ribonucleoside-triphosphate reductase (formate): nrdD.
* UTP => UMP. UTP + H2O <=> UMP + Diphosphate (R00662, EC 3.6.1.9, 3.6.1.-). Catalysed by nucleoside triphosphate diphosphatase: mazG; nucleoside triphosphate pyrophosphatase: K7G93_001857.
* UTP => dUTP. UTP + Formate <=> dUTP + CO2 + H2O (R11635, EC 1.1.98.6). Catalysed by ribonucleoside-triphosphate reductase (formate): nrdD.
* CTP => CMP. CTP + H2O <=> CMP + Diphosphate (R00515, EC 3.6.1.9, 3.6.1.-). Catalysed by nucleoside triphosphate diphosphatase: mazG; nucleoside triphosphate pyrophosphatase: K7G93_001857.
* CTP => dCTP. CTP + Formate <=> dCTP + CO2 + H2O (R11636, EC 1.1.98.6). Catalysed by ribonucleoside-triphosphate reductase (formate): nrdD.
* XTP => Xanthosine 5'-phosphate. XTP + H2O <=> Xanthosine 5'-phosphate + Diphosphate (R02720, EC 3.6.1.66). Catalysed by XTP/dITP diphosphohydrolase: rdgB (K7G93_002002).
* dIDP <=> dITP. ATP + dIDP <=> ADP + dITP (R03530, EC 2.7.4.6). Catalysed by nucleoside-diphosphate kinase: ndk.
* dITP => 2'-Deoxyinosine 5'-phosphate. dITP + H2O <=> 2'-Deoxyinosine 5'-phosphate + Diphosphate (R03531, EC 3.6.1.66). Catalysed by XTP/dITP diphosphohydrolase: rdgB.
* 2'-Deoxyinosine 5'-phosphate => Deoxyinosine. 2'-Deoxyinosine 5'-phosphate + H2O <=> Deoxyinosine + Orthophosphate (R12958, EC 3.1.3.5, 3.1.3.89). Catalysed by 5'/3'-nucleotidase: surE; 5'-deoxynucleotidase: yfbR; 5'-nucleotidase / UDP-sugar diphosphatase: ushA.
* Deoxyinosine <=> Hypoxanthine. Deoxyinosine + Orthophosphate <=> Hypoxanthine + 2-Deoxy-D-ribose 1-phosphate (R02748, EC 2.4.2.1). Catalysed by purine-nucleoside phosphorylase: deoD.
* IDP <=> ITP. ATP + IDP <=> ADP + ITP (R00722, EC 2.7.4.6). Catalysed by nucleoside-diphosphate kinase: ndk.
* dAMP <=> dADP. ATP + dAMP <=> ADP + dADP (R01547, EC 2.7.4.3). Catalysed by adenylate kinase: adk.
* dAMP => Deoxyadenosine. dAMP + H2O <=> Deoxyadenosine + Orthophosphate (R02088, EC 3.1.3.5, 3.1.3.89). Catalysed by 5'/3'-nucleotidase: surE; 5'-deoxynucleotidase: yfbR; 5'-nucleotidase / UDP-sugar diphosphatase: ushA.
* Deoxyadenosine <=> Adenine. Deoxyadenosine + Orthophosphate <=> Adenine + 2-Deoxy-D-ribose 1-phosphate (R02557, EC 2.4.2.1). Catalysed by purine-nucleoside phosphorylase: deoD.

This pathway is Nucleotide metabolism - Pasteurella canis.
KEGG pathway pcai01232
Class: Pathway map

Modules complete in this genome
* Adenine ribonucleotide biosynthesis, IMP => ADP,ATP (M00049)
* Guanine ribonucleotide biosynthesis, IMP => GDP,GTP (M00050)
* Pyrimidine ribonucleotide biosynthesis, UMP => UDP/UTP,CDP/CTP (M00052)
* Deoxyribonucleotide biosynthesis, ADP/GDP/CDP/UDP => dATP/dGTP/dCTP/dUTP (M00053)
* Pyrimidine deoxyribonucleotide biosynthesis, UDP => dTTP (M00938)
